1496.1556.PATRIC.KEGGprot.bhi (csbl/cdifficile_diet_interactions): Styrene degradation
Organism: an organism or community that the file does not name
3 reactions and 5 genes.
The model file names no subsystems; reactions are grouped by the subsystem or pathway that their identifiers have in BiGG, VMH, KEGG or MetaCyc, so a group may be only a fragment of its pathway.
Identifiers like pnp:IJ22_48610 are KEGG genes, often of other species, which seem to stand in for this genome's matching genes.

1. 2-Hydroxy-6-oxoocta-2,4,7-trienoate formylhydrolase (rxn03663_c), EC 3.7.1.9
   2-Hydroxy-6-oxoocta-2,4,7-trienoate + H2O -> Acrylate + Oxopent-4-enoate + H+  (cytosol)
   Genes: pnp:IJ22_48610

2. NIT2 (NITRILASE 2) (rxn31354_c), EC 3.5.5.1
   PACT + NH3 -> Benzyl cyanide + 2 H2O + H+  (cytosol)
   Genes: lrs:PX52LOC_04805 or cdf:CD630_28420

3. Acrylamidase (rxn38278_c), EC 3.5.1.4
   Acrylamide + H2O -> NH3 + Acrylate  (cytosol)
   Genes: fbt:D770_25305 or lagg:B0E33_10030